Gut microbiome atlas model msp_0153: Drug metabolism - cytochrome P450
Organism: Erysipelatoclostridium ramosum (metagenomic species pangenome msp_0153)
4 reactions.
The model file names no subsystems; reactions are grouped by the subsystem or pathway that their identifiers have in BiGG, VMH, KEGG or MetaCyc, so a group may be only a fragment of its pathway.

1. rxn11789, EC 2.4.1.17
   UDPglucuronate + Codeine <=> UDP + Codeine-6-glucuronide  (cytosol)

2. rxn11790, EC 2.4.1.17
   UDPglucuronate + Morphine <=> UDP + Morphine-3-glucuronide  (cytosol)

3. rxn11791, EC 2.4.1.17
   UDPglucuronate + Morphine <=> UDP + Morphine-6-glucuronide  (cytosol)

4. aldophosphamide:glutathione R-transferase, EC 2.5.1.18
   GSH + Aldophosphamide <=> H2O + 4-Glutathionyl cyclophosphamide  (cytosol)